One subsystem of KBase model GCF_000818035.1, a genome-scale metabolic model of Neisseria elongata subsp. glycolytica ATCC 29315: 3 reactions and 3 genes.
The model file names no subsystems; reactions are grouped by the subsystem or pathway that their identifiers have in BiGG, VMH, KEGG or MetaCyc, so a group may be only a fragment of its pathway.

1. UDP-N-acetylmuramate:L-alanine ligase (ADP-forming), EC 6.3.2.8
   ATP + L-Alanine + UDP-MurNAc => ADP + Phosphate + H+ + UDP-N-acetylmuramoyl-L-alanine  (cytosol)
   Genes: NELON_RS02755

2. UDP-N-acetylmuramoyl-L-alanine:D-glutamate ligase(ADP-forming), EC 6.3.2.9
   ATP + D-Glutamate + UDP-N-acetylmuramoyl-L-alanine => ADP + Phosphate + H+ + UDP-N-acetylmuramoyl-L-alanyl-D-glutamate  (cytosol)
   Genes: NELON_RS02740

3. glutamate racemase, EC 5.1.1.3
   L-Glutamate <=> D-Glutamate  (cytosol)
   Genes: NELON_RS03025

Genes: NELON_RS02755, NELON_RS02740, NELON_RS03025

Subsystem: D-Glutamine and D-glutamate metabolism